One subsystem of EMBL GEMs Eubacterium siraeum DSM 15702, a genome-scale metabolic model of Eubacterium siraeum DSM 15702: 9 reactions and 6 genes.
The model file names no subsystems; reactions are grouped by the subsystem or pathway that their identifiers have in BiGG, VMH, KEGG or MetaCyc, so a group may be only a fragment of its pathway.

reaction | equation | compartment | EC | gene rule | PMID
Folate reductase | NADPH + Folate → 7,8-Dihydrofolate + NADP+ | cytosol | 1.5.1.3 | WP_005357877.1 | -
Formate-tetrahydrofolate ligase | ATP + Formate + 5,6,7,8-Tetrahydrofolate → 10-Formyltetrahydrofolate + ADP + Phosphate | cytosol | 6.3.4.3 | WP_005355010.1 | -
Methenyltetrahydrofolate cyclohydrolase | H2O + 5,10-Methenyltetrahydrofolate ⇌ 10-Formyltetrahydrofolate + H+ | cytosol | 3.5.4.9 | WP_005355010.1 or WP_005355345.1 | -
Glycolaldehyde dehydrogenase | Glycolaldehyde + H2O + NAD+ → Glycolate + 2 H+ + NADH | cytosol | 1.2.1.21 | - | -
Methylenetetrahydrofolate dehydrogenase (NADP) | 5,10-Methylenetetrahydrofolate + NADP+ ⇌ 5,10-Methenyltetrahydrofolate + NADPH | cytosol | 1.5.1.5 | WP_005355345.1 | -
Tetrahydrofolate aminomethyltransferase | H2O + 5,10-Methenyltetrahydrofolate → 5-Formyltetrahydrofolate + H+ | cytosol | 2.1.2.10 | WP_019662310.1 | -
Aminomethyltransferase | 5-Formyltetrahydrofolate + H+ → H2O + 5,10-Methenyltetrahydrofolate | cytosol | 2.1.2.10 | WP_005352856.1 | -
5,10-methylenetetrahydrofolate reductase (NADH) | 2 H+ + 5,10-Methylenetetrahydrofolate + NADH → 5-Methyltetrahydrofolate + NAD+ | cytosol | 1.5.1.20 | WP_005357147.1 | -
5,10-methylenetetrahydrofolate reductase (NADH) | H+ + 5,10-Methylenetetrahydrofolate + NADH → 5-Methyltetrahydrofolate + NAD+ | cytosol | 1.5.1.20 | WP_005357147.1 | -

Genes: WP_005357877.1, WP_005352856.1, WP_005355010.1, WP_005355345.1, WP_005357147.1, WP_019662310.1

Subsystem: Folate Metabolism